Propanoate metabolism in Xanthomonas axonopodis pv. citri (strain 306)
Subsystem of Path2Models BMID000000141738, a genome-scale metabolic model of Xanthomonas axonopodis pv. citri (strain 306). It holds 18 reactions and 24 genes.
The model assigns no subsystems; reactions are grouped by the KEGG pathway of their KEGG reaction, so a group may be only a fragment of its pathway. Arrows are two-way because the pipeline did not curate directions.

- CoA + acetoacetyl-CoA(4-) <=> 2 acetyl-CoA(4-) in the intracellular. Acetyl-CoA:acetyl-CoA C-acetyltransferase (EC 2.3.1.16, 2.3.1.9), encoded by XAC0213 or XAC1348. KEGG R00238.
- CoA + 3-oxopropanoate + NAD(+) <=> NADH(2-) + CO(2) + acetyl-CoA(4-) in the intracellular. 3-Oxopropanoate:NAD+ oxidoreductase (decarboxylating, CoA-acetylating) (EC 1.2.1.-, 1.2.1.18, 1.2.1.27), encoded by XAC1312 or MetaCyc_GH55_1312_MONOMER. KEGG R00705.
- CO(2) + acetyl-CoA(4-) + NADPH <=> CoA + 3-oxopropanoate + NADP(+) in the intracellular. 3-Oxopropanoate:NADP+ oxidoreductase (decarboxylating, CoA-acetylating) (EC 1.2.1.-, 1.2.1.18), encoded by XAC1312. KEGG R00706.
- 3-oxopropanoate + L-alanine zwitterion <=> beta-alanine zwitterion + pyruvate in the intracellular. L-Alanine:3-oxopropanoate aminotransferase (EC 2.6.1.18), encoded by XAC2489 or MetaCyc_GH55_2489_MONOMER. KEGG R00907.
- 3-oxopropanoate + L-glutamate <=> beta-alanine zwitterion + 2-oxoglutarate in the intracellular. beta-alanine:2-oxoglutarate aminotransferase (EC 2.6.1.19, 2.6.1.55), encoded by XAC2489. KEGG R00908.
- pyruvate + succinate(2-) <=> (2S,3R)-3-hydroxybutane-1,2,3-tricarboxylate in the intracellular. (2S,3R)-3-hydroxybutane-1,2,3-tricarboxylate pyruvate-lyase (succinate-forming) (EC 4.1.3.30), encoded by XAC1137 or MetaCyc_GH55_1137_MONOMER. KEGG R00409.
- (2S,3R)-3-hydroxybutane-1,2,3-tricarboxylate <=> (Z)-but-2-ene-1,2,3-tricarboxylate + H2O in the intracellular. (2S,3R)-3-Hydroxybutane-1,2,3-tricarboxylate hydro-lyase (EC 4.2.1.99), encoded by XAC1885. KEGG R04425.
- H(+) + malonyl-CoA(5-) + NADPH <=> CoA + 3-oxopropanoate + NADP(+) in the intracellular. 3-oxopropanoate:NADP+ oxidoreductase (CoA-malonylating) (EC 1.2.1.-, 1.2.1.18, 1.2.1.75), encoded by XAC1312. KEGG R00740.
- H(+) + malonyl-CoA(5-) + ADP + phosphate <=> acetyl-CoA(4-) + ATP + bicarbonate in the intracellular. Acetyl-CoA:carbon-dioxide ligase (ADP-forming) (EC 6.4.1.2), encoded by XAC0530 or XAC0532 or XAC1405 or XAC2715. KEGG R00742.
- CoA + NAD(+) + (S)-methylmalonate semialdehyde <=> NADH(2-) + CO(2) + propionyl-CoA(4-) in the intracellular. (S)-Methylmalonate semialdehyde:NAD+ oxidoreductase (CoA-propanoylating) (EC 1.2.1.27), encoded by XAC1312. KEGG R00935.
- H(+) + NADH(2-) + (R)-methylmalonyl-CoA(5-) <=> CoA + NAD(+) + (S)-methylmalonate semialdehyde in the intracellular. 3-Oxopropanoate:NAD+ oxidoreductase (decarboxylating, CoA-acetylating) (EC 1.2.1.18), encoded by XAC1312. KEGG R03381.
- H(+) + NADH(2-) + propanal <=> propan-1-ol + NAD(+) in the intracellular. Propane-1,3-diol:NAD+ 1-oxidoreductase (EC 1.1.1.1, 1.1.1.202), encoded by MetaCyc_GH55_31_MONOMER or MetaCyc_GH55_201_MONOMER or MetaCyc_GH55_652_MONOMER or MetaCyc_GH55_734_MONOMER or MetaCyc_GH55_2826_MONOMER or MetaCyc_GH55_2896_MONOMER. KEGG R02377.
- H(+) + AMP + propionyl-CoA(4-) <=> CoA + propanoyl-AMP(1-) in the intracellular. Propionyladenylate:CoA propionyltransferase (EC 6.2.1.1, 6.2.1.17), encoded by XAC4179. KEGG R00926.
- H(+) + ATP + propionate <=> diphosphate(3-) + propanoyl-AMP(1-) in the intracellular. ATP:propanoate adenylyltransferase (EC 2.8.3.1, 6.2.1.1, 6.2.1.17), encoded by XAC4179. KEGG R01354.
- H2O + oxaloacetate + propionyl-CoA(4-) <=> H(+) + (2R,3S)-2-methylcitrate + CoA in the intracellular. propanoyl-CoA:oxaloacetate C-propanoyltransferase (thioester-hydrolysing, 1-carboxyethyl-forming) (EC 2.3.3.5, 4.1.3.31), encoded by XAC1138. KEGG R00931.
- H2O + acryloyl-CoA(4-) <=> 3-hydroxypropanoyl-CoA(4-) in the intracellular. 3-Hydroxypropionyl-CoA hydro-lyase (EC 4.2.1.116, 4.2.1.17), encoded by XAC1318. KEGG R03045.
- ADP + phosphate + succinyl-CoA(5-) <=> CoA + succinate(2-) + ATP in the intracellular. Succinate:CoA ligase (ADP-forming) (EC 6.2.1.4, 6.2.1.5), encoded by XAC3235 or XAC3236. KEGG R00405.
- H(+) + CoA + succinate(2-) + GTP <=> GDP(2-) + phosphate + succinyl-CoA(5-) in the intracellular. Succinate:CoA ligase (GDP-forming) (EC 6.2.1.4), encoded by XAC3235 or XAC3236. KEGG R00432.